Pathway: Metabolic pathways - Mucilaginibacter mali (part 4 of 7)
KEGG pathway mmab01100
Organism: Mucilaginibacter mali (Prokaryotes > Bacteria > Bacteroidota > Mucilaginibacter)
Derived from the reference map by orthology, which does not show that the pathway is active here.

CDP-Abe biosynthesis, Glc-1P => CDP-Abe (module M01030, partly present)
2) CDP-glucose <=> CDP-4-dehydro-6-deoxy-D-glucose. CDP-glucose <=> CDP-4-dehydro-6-deoxy-D-glucose + H2O (R02426, EC 4.2.1.45). Catalysed by CDP-glucose 4,6-dehydratase: rfbG (HQ865_17540).
3) CDP-4-dehydro-6-deoxy-D-glucose <=> CDP-4-dehydro-3,6-dideoxy-D-glucose. CDP-4-dehydro-3,6-dideoxy-D-glucose + NAD+ + H2O <=> CDP-4-dehydro-6-deoxy-D-glucose + NADH + H+ (R03391, EC 1.17.1.1). Catalysed by CDP-4-dehydro-6-deoxyglucose reductase, E1: rfbH (HQ865_17515). Alternatively: CDP-4-dehydro-3,6-dideoxy-D-glucose + NADP+ + H2O <=> CDP-4-dehydro-6-deoxy-D-glucose + NADPH + H+ (R03392, EC 1.17.1.1). Catalysed by CDP-4-dehydro-6-deoxyglucose reductase, E1: rfbH.
4) CDP-4-dehydro-3,6-dideoxy-D-glucose <=> CDP-abequose. Reaction R08711. No gene is listed for this step.

Phenylalanine biosynthesis, chorismate => phenylpyruvate => phenylalanine (module M00024, partly present)
1) Chorismate <=> Prephenate (R01715, EC 5.4.99.5). Catalysed by chorismate mutase: HQ865_07850.
2) Prephenate <=> Phenylpyruvate. Prephenate <=> Phenylpyruvate + H2O + CO2 (R01373, EC 4.2.1.51). Catalysed by prephenate dehydratase: HQ865_07855.
3) Phenylpyruvate <=> L-Phenylalanine. L-Phenylalanine + 2-Oxoglutarate <=> Phenylpyruvate + L-Glutamate (R00694, EC 2.6.1.1, 2.6.1.9). Catalysed by aspartate aminotransferase: HQ865_04740, HQ865_10770, HQ865_16410; histidinol-phosphate aminotransferase: hisC, HQ865_09580.

C10-C20 isoprenoid biosynthesis, bacteria (module M00364, partly present)
1) Dimethylallyl diphosphate + Isopentenyl diphosphate <=> Geranyl diphosphate. Dimethylallyl diphosphate + Isopentenyl diphosphate <=> Diphosphate + Geranyl diphosphate (R01658, EC 2.5.1.1). Catalysed by geranylgeranyl diphosphate synthase, type II: HQ865_02485.
2) Geranyl diphosphate + Isopentenyl diphosphate <=> trans,trans-Farnesyl diphosphate. Geranyl diphosphate + Isopentenyl diphosphate <=> Diphosphate + trans,trans-Farnesyl diphosphate (R02003, EC 2.5.1.10). Catalysed by geranylgeranyl diphosphate synthase, type II: HQ865_02485.
3) trans,trans-Farnesyl diphosphate + Isopentenyl diphosphate <=> Geranylgeranyl diphosphate. trans,trans-Farnesyl diphosphate + Isopentenyl diphosphate <=> Diphosphate + Geranylgeranyl diphosphate (R02061, EC 2.5.1.29). Catalysed by geranylgeranyl diphosphate synthase, type II: HQ865_02485.

Methionine degradation (module M00035, partly present)
1) L-Methionine <=> S-Adenosyl-L-methionine. Orthophosphate + Diphosphate + S-Adenosyl-L-methionine <=> ATP + L-Methionine + H2O (R00177, EC 2.5.1.6). Catalysed by S-adenosylmethionine synthetase: HQ865_02050.
2) S-Adenosyl-L-methionine <=> S-Adenosyl-L-homocysteine. Reaction R04858. No gene is listed for this step.
3) S-Adenosyl-L-homocysteine <=> L-Homocysteine. S-Adenosyl-L-homocysteine + H2O <=> Adenosine + L-Homocysteine (R00192, EC 3.13.2.1). Catalysed by adenosylhomocysteinase: HQ865_19390.
4) L-Serine + L-Homocysteine <=> L-Cystathionine. Reaction R01290 (HQ865_07835), as in step 1 of module M00338.

C1-unit interconversion, prokaryotes (module M00140, partly present)
1) Tetrahydrofolate <=> 5,10-Methylenetetrahydrofolate. 5,10-Methylenetetrahydrofolate + Glycine + H2O <=> Tetrahydrofolate + L-Serine (R00945, EC 2.1.2.1). Catalysed by glycine hydroxymethyltransferase: HQ865_00300.
2) 5,10-Methylenetetrahydrofolate <=> 5,10-Methenyltetrahydrofolate. 5,10-Methylenetetrahydrofolate + NADP+ <=> 5,10-Methenyltetrahydrofolate + NADPH (R01220, EC 1.5.1.5). Catalysed by methylenetetrahydrofolate dehydrogenase (NADP+) / methenyltetrahydrofolate cyclohydrolase: HQ865_09020.
3) 5,10-Methenyltetrahydrofolate <=> 10-Formyltetrahydrofolate. 5,10-Methenyltetrahydrofolate + H2O <=> 10-Formyltetrahydrofolate + H+ (R01655, EC 3.5.4.9). Catalysed by methylenetetrahydrofolate dehydrogenase (NADP+) / methenyltetrahydrofolate cyclohydrolase: HQ865_09020.
4) 10-Formyltetrahydrofolate <=> Tetrahydrofolate. Reaction R00943. No gene is listed for this step.

Propanoyl-CoA metabolism, propanoyl-CoA => succinyl-CoA (module M00741, partly present)
1) Propanoyl-CoA <=> (S)-Methylmalonyl-CoA. ATP + Propanoyl-CoA + HCO3- <=> ADP + Orthophosphate + (S)-Methylmalonyl-CoA (R01859, EC 6.4.1.3). Catalysed by propionyl-CoA carboxylase beta subunit: HQ865_04575.
2) (S)-Methylmalonyl-CoA <=> (R)-Methylmalonyl-CoA. (R)-Methylmalonyl-CoA <=> (S)-Methylmalonyl-CoA (R02765, EC 5.1.99.1). Catalysed by methylmalonyl-CoA/ethylmalonyl-CoA epimerase: mce (HQ865_14320).
3) (R)-Methylmalonyl-CoA <=> Succinyl-CoA (R00833, EC 5.4.99.2). Catalysed by methylmalonyl-CoA mutase, N-terminal domain: HQ865_24150; methylmalonyl-CoA mutase, C-terminal domain: HQ865_22235.

Assimilatory sulfate reduction, sulfate => H2S (module M00176, partly present)
1) Sulfate <=> Adenylyl sulfate. ATP + Sulfate <=> Diphosphate + Adenylyl sulfate (R00529, EC 2.7.7.4). Catalysed by sulfate adenylyltransferase subunit 1: HQ865_06710; sulfate adenylyltransferase subunit 2: cysD (HQ865_06705).
2) Adenylyl sulfate <=> 3'-Phosphoadenylyl sulfate. Reaction R00509. No gene is listed for this step.
3) 3'-Phosphoadenylyl sulfate <=> Sulfite. Thioredoxin + 3'-Phosphoadenylyl sulfate <=> Thioredoxin disulfide + Sulfite + Adenosine 3',5'-bisphosphate (R02021, EC 1.8.4.8). Catalysed by phosphoadenosine phosphosulfate reductase: HQ865_06700.
4) Sulfite <=> Hydrogen sulfide. Hydrogen sulfide + 6 Oxidized ferredoxin + 3 H2O <=> Sulfite + 6 Reduced ferredoxin + 6 H+ (R00859, EC 1.8.7.1). Catalysed by sulfite reductase (ferredoxin): HQ865_06685.

Isoleucine biosynthesis, pyruvate => 2-oxobutanoate (module M00535, partly present)
1) Pyruvate <=> (R)-2-Methylmalate. Reaction R07399. No gene is listed for this step.
2) (R)-2-Methylmalate <=> 2-Methylmaleate. (R)-2-Methylmalate <=> 2-Methylmaleate + H2O (R03896, EC 4.2.1.35). Catalysed by 3-isopropylmalate/(R)-2-methylmalate dehydratase large subunit: leuC; 3-isopropylmalate/(R)-2-methylmalate dehydratase small subunit: leuD.
3) 2-Methylmaleate <=> D-erythro-3-Methylmalate. 2-Methylmaleate + H2O <=> D-erythro-3-Methylmalate (R03898, EC 4.2.1.35). Catalysed by 3-isopropylmalate/(R)-2-methylmalate dehydratase large subunit: leuC; 3-isopropylmalate/(R)-2-methylmalate dehydratase small subunit: leuD.
4) D-erythro-3-Methylmalate <=> 2-Oxobutanoate. 2-Oxobutanoate + CO2 + NADH + H+ <=> D-erythro-3-Methylmalate + NAD+ (R00994, EC 1.1.1.85). Catalysed by 3-isopropylmalate dehydrogenase: leuB.

Galactose degradation, Leloir pathway, galactose => alpha-D-glucose-1P (module M00632, partly present)
1) D-Galactose <=> alpha-D-Galactose (R10619, EC 5.1.3.3). Catalysed by aldose 1-epimerase: HQ865_10385, HQ865_14630, HQ865_16305.
2) alpha-D-Galactose <=> alpha-D-Galactose 1-phosphate. ATP + alpha-D-Galactose <=> ADP + alpha-D-Galactose 1-phosphate (R01092, EC 2.7.1.6). Catalysed by galactokinase: HQ865_07780.
3) alpha-D-Galactose 1-phosphate + UDP-glucose <=> UDP-alpha-D-galactose + D-Glucose 1-phosphate. Reaction R00955. No gene is listed for this step.
4) UDP-alpha-D-galactose <=> UDP-glucose. UDP-glucose <=> UDP-alpha-D-galactose (R00291, EC 5.1.3.2). Catalysed by UDP-glucose 4-epimerase: galE (HQ865_15465), galE (HQ865_24115).

Hydroxyproline degradation, trans-4-hydroxy-L-proline => 2-oxoglutarate (module M00948, partly present)
1) Hydroxyproline <=> cis-4-Hydroxy-D-proline (R03296, EC 5.1.1.8). Catalysed by 4-hydroxyproline epimerase: HQ865_15910.
2) cis-4-Hydroxy-D-proline <=> 1-Pyrroline-4-hydroxy-2-carboxylate. Reaction R11428. No gene is listed for this step.
3) 1-Pyrroline-4-hydroxy-2-carboxylate <=> 2,5-Dioxopentanoate. 1-Pyrroline-4-hydroxy-2-carboxylate + H2O <=> 2,5-Dioxopentanoate + Ammonia (R02280, EC 3.5.4.22). Catalysed by 1-pyrroline-4-hydroxy-2-carboxylate deaminase: HQ865_15920.
4) 2,5-Dioxopentanoate <=> 2-Oxoglutarate. 2,5-Dioxopentanoate + NADP+ + H2O <=> 2-Oxoglutarate + NADPH + H+ (R00264, EC 1.2.1.26). Catalysed by 2,5-dioxopentanoate dehydrogenase: HQ865_15915.

Guanine ribonucleotide degradation, GMP => Urate (module M00959, partly present)
1) GMP <=> Guanosine. GMP + H2O <=> Guanosine + Orthophosphate (R01227, EC 3.1.3.5). Catalysed by 5'/3'-nucleotidase: surE (HQ865_14665).
2) Guanosine <=> Guanine. Guanosine + Orthophosphate <=> Guanine + alpha-D-Ribose 1-phosphate (R02147, EC 2.4.2.1). Catalysed by purine-nucleoside phosphorylase: HQ865_18170.
3) Guanine <=> Xanthine. Guanine + H2O <=> Xanthine + Ammonia (R01676, EC 3.5.4.3). Catalysed by guanine deaminase: HQ865_17315.
4) Xanthine <=> Urate. Reaction R02103 or R02107. No gene is listed for this step.

Serine biosynthesis, glycerate-3P => serine (module M00020, partly present)
1) 3-Phospho-D-glycerate <=> 3-Phosphonooxypyruvate. 3-Phospho-D-glycerate + NAD+ <=> 3-Phosphonooxypyruvate + NADH + H+ (R01513, EC 1.1.1.95). Catalysed by D-3-phosphoglycerate dehydrogenase / 2-oxoglutarate reductase: HQ865_09970, HQ865_16330, HQ865_17460, HQ865_22250.
2) 3-Phosphonooxypyruvate <=> O-Phospho-L-serine. O-Phospho-L-serine + 2-Oxoglutarate <=> 3-Phosphonooxypyruvate + L-Glutamate (R04173, EC 2.6.1.52). Catalysed by phosphoserine aminotransferase: serC (HQ865_09975).
3) O-Phospho-L-serine <=> L-Serine. Reaction R00582. No gene is listed for this step.

Assimilatory nitrate reduction, nitrate => ammonia (module M00531, partly present)
1) Nitrate <=> Nitrite. Nitrite + H2O + 2 Oxidized ferredoxin <=> Nitrate + 2 Reduced ferredoxin (R00791, EC 1.7.7.2). Catalysed by ferredoxin-nitrate reductase: HQ865_15500.
2) Nitrite <=> Ammonia. Ammonia + 3 NAD+ + 2 H2O <=> Nitrite + 3 NADH + 3 H+ (R00787, EC 1.7.1.15). Catalysed by nitrite reductase (NADH) large subunit: nirB (HQ865_15525); nitrite reductase (NADH) small subunit: nirD (HQ865_15520).

Phosphatidylethanolamine (PE) biosynthesis, PA => PS => PE (module M00093, partly present)
1) Phosphatidate <=> CDP-diacylglycerol. CTP + Phosphatidate <=> Diphosphate + CDP-diacylglycerol (R01799, EC 2.7.7.41). Catalysed by phosphatidate cytidylyltransferase: HQ865_21185.
2) CDP-diacylglycerol <=> Phosphatidylserine. CDP-diacylglycerol + L-Serine <=> CMP + Phosphatidylserine (R01800, EC 2.7.8.8). Catalysed by CDP-diacylglycerol---serine O-phosphatidyltransferase: HQ865_12390.
3) Phosphatidylserine <=> Phosphatidylethanolamine. Reaction R02055. No gene is listed for this step.

GDP-DDmanHep biosynthesis, sedoheptulose-7P => GDP-DDmanHep (module M01028, partly present)
1) Sedoheptulose 7-phosphate <=> D-glycero-alpha-D-manno-Heptose 7-phosphate (R09769, EC 5.3.1.28). Catalysed by D-sedoheptulose 7-phosphate isomerase: HQ865_17450, HQ865_17490.
2) D-glycero-alpha-D-manno-Heptose 7-phosphate <=> D-glycero-alpha-D-manno-Heptose 1,7-bisphosphate. Reaction R09770. No gene is listed for this step.
3) D-glycero-alpha-D-manno-Heptose 1,7-bisphosphate <=> D-glycero-alpha-D-manno-Heptose 1-phosphate. D-glycero-alpha-D-manno-Heptose 1,7-bisphosphate + H2O <=> D-glycero-alpha-D-manno-Heptose 1-phosphate + Orthophosphate (R09771, EC 3.1.3.83). Catalysed by D-glycero-D-manno-heptose 1,7-bisphosphate phosphatase: HQ865_07755.
4) D-glycero-alpha-D-manno-Heptose 1-phosphate <=> GDP-D-glycero-alpha-D-manno-heptose. Reaction R09772. No gene is listed for this step.

UDP-GalNAcA biosynthesis, UDP-GlcNAc => UDP-GalNAcA (module M01036, partly present)
1) UDP-N-acetyl-alpha-D-glucosamine <=> UDP-N-acetyl-2-amino-2-deoxy-D-glucuronate. UDP-N-acetyl-alpha-D-glucosamine + 2 NAD+ + H2O <=> UDP-N-acetyl-2-amino-2-deoxy-D-glucuronate + 2 NADH + 2 H+ (R00421, EC 1.1.1.136). Catalysed by UDP-N-acetyl-D-glucosamine/UDP-N-acetyl-D-galactosamine dehydrogenase: HQ865_06330.
2) UDP-N-acetyl-2-amino-2-deoxy-D-glucuronate <=> UDP-N-acetyl-D-galactosaminuronic acid. Reaction R08706. No gene is listed for this step.
3) From the substrate of step 1: UDP-N-acetyl-alpha-D-glucosamine <=> UDP-N-acetyl-D-galactosamine. Reaction R00418. No gene is listed for this step.
4) UDP-N-acetyl-D-galactosamine <=> UDP-N-acetyl-D-galactosaminuronic acid. UDP-N-acetyl-D-galactosamine + 2 NAD+ + H2O <=> UDP-N-acetyl-D-galactosaminuronic acid + 2 NADH + 2 H+ (R06894, EC 1.1.1.-). Catalysed by UDP-N-acetyl-D-glucosamine/UDP-N-acetyl-D-galactosamine dehydrogenase: HQ865_06330.

UDP-Xyl/L-Ara biosynthesis, UDP-Glc => UDP-Xyl => UDP-L-Ala (module M00997, partly present)
1) UDP-glucose <=> UDP-glucuronate. UDP-glucose + H2O + 2 NAD+ <=> UDP-glucuronate + 2 NADH + 2 H+ (R00286, EC 1.1.1.22). Catalysed by UDPglucose 6-dehydrogenase: HQ865_24105.
2) UDP-glucuronate <=> UDP-D-xylose. UDP-glucuronate <=> UDP-D-xylose + CO2 (R01384, EC 4.1.1.35). Catalysed by UDP-glucuronate decarboxylase: HQ865_17535.
3) UDP-D-xylose <=> UDP-L-arabinose. Reaction R01473. No gene is listed for this step.

CMP-Leg5Ac7Ac biosynthesis, UDP-BacNAc4NAc => CMP-Leg5Ac7Ac (module M01011, partly present)
1) UDP-N,N'-diacetylbacillosamine <=> 2,4-Diacetamido-2,4,6-trideoxy-D-mannopyranose. UDP-N,N'-diacetylbacillosamine + H2O <=> UDP + 2,4-Diacetamido-2,4,6-trideoxy-D-mannopyranose (R10187, EC 3.2.1.184). Catalysed by GDP/UDP-N,N'-diacetylbacillosamine 2-epimerase (hydrolysing): neuC (HQ865_06380).
2) 2,4-Diacetamido-2,4,6-trideoxy-D-mannopyranose <=> N,N'-Diacetyllegionaminate. 2,4-Diacetamido-2,4,6-trideoxy-D-mannopyranose + Phosphoenolpyruvate + H2O <=> N,N'-Diacetyllegionaminate + Orthophosphate (R10304, EC 2.5.1.101). Catalysed by N,N'-diacetyllegionaminate synthase: neuB (HQ865_06375).
3) N,N'-Diacetyllegionaminate <=> CMP-N,N'-diacetyllegionaminate. Reaction R10182. No gene is listed for this step.

Further reactions
- (S)-3-Hydroxyhexadecanoyl-CoA <=> 3-Oxopalmitoyl-CoA. (S)-3-Hydroxyhexadecanoyl-CoA + NAD+ <=> 3-Oxopalmitoyl-CoA + NADH + H+ (R04737, EC 1.1.1.35). Catalysed by 3-hydroxyacyl-CoA dehydrogenase: HQ865_07040.
- 3-Oxopalmitoyl-CoA <=> Tetradecanoyl-CoA + Acetyl-CoA. Tetradecanoyl-CoA + Acetyl-CoA <=> CoA + 3-Oxopalmitoyl-CoA (R03991, EC 2.3.1.16). Catalysed by acetyl-CoA acyltransferase: HQ865_07045.
- (S)-3-Hydroxytetradecanoyl-CoA <=> 3-Oxotetradecanoyl-CoA. (S)-3-Hydroxytetradecanoyl-CoA + NAD+ <=> 3-Oxotetradecanoyl-CoA + NADH (R04739, EC 1.1.1.35). Catalysed by 3-hydroxyacyl-CoA dehydrogenase: HQ865_07040.
- 3-Oxotetradecanoyl-CoA <=> Lauroyl-CoA + Acetyl-CoA. Lauroyl-CoA + Acetyl-CoA <=> CoA + 3-Oxotetradecanoyl-CoA (R03858, EC 2.3.1.16). Catalysed by acetyl-CoA acyltransferase: HQ865_07045.
- (S)-3-Hydroxydodecanoyl-CoA <=> 3-Oxododecanoyl-CoA. (S)-3-Hydroxydodecanoyl-CoA + NAD+ <=> 3-Oxododecanoyl-CoA + NADH + H+ (R04741, EC 1.1.1.35). Catalysed by 3-hydroxyacyl-CoA dehydrogenase: HQ865_07040.
- 3-Oxododecanoyl-CoA <=> Decanoyl-CoA + Acetyl-CoA. Decanoyl-CoA + Acetyl-CoA <=> CoA + 3-Oxododecanoyl-CoA (R04742, EC 2.3.1.16). Catalysed by acetyl-CoA acyltransferase: HQ865_07045.
- (S)-Hydroxydecanoyl-CoA <=> 3-Oxodecanoyl-CoA. (S)-Hydroxydecanoyl-CoA + NAD+ <=> 3-Oxodecanoyl-CoA + NADH + H+ (R04743, EC 1.1.1.35). Catalysed by 3-hydroxyacyl-CoA dehydrogenase: HQ865_07040.
- 3-Oxodecanoyl-CoA <=> Octanoyl-CoA + Acetyl-CoA. Octanoyl-CoA + Acetyl-CoA <=> CoA + 3-Oxodecanoyl-CoA (R03778, EC 2.3.1.16). Catalysed by acetyl-CoA acyltransferase: HQ865_07045.
- (S)-3-Hydroxyoctanoyl-CoA <=> 3-Oxooctanoyl-CoA. (S)-3-Hydroxyoctanoyl-CoA + NAD+ <=> 3-Oxooctanoyl-CoA + NADH + H+ (R04745, EC 1.1.1.35). Catalysed by 3-hydroxyacyl-CoA dehydrogenase: HQ865_07040.
- 3-Oxooctanoyl-CoA <=> Hexanoyl-CoA + Acetyl-CoA. Hexanoyl-CoA + Acetyl-CoA <=> CoA + 3-Oxooctanoyl-CoA (R04747, EC 2.3.1.16). Catalysed by acetyl-CoA acyltransferase: HQ865_07045.
- (S)-Hydroxyhexanoyl-CoA <=> 3-Oxohexanoyl-CoA. (S)-Hydroxyhexanoyl-CoA + NAD+ <=> 3-Oxohexanoyl-CoA + NADH + H+ (R04748, EC 1.1.1.35). Catalysed by 3-hydroxyacyl-CoA dehydrogenase: HQ865_07040.
- 3-Oxohexanoyl-CoA <=> Butanoyl-CoA + Acetyl-CoA. Acetyl-CoA + Butanoyl-CoA <=> CoA + 3-Oxohexanoyl-CoA (R01177, EC 2.3.1.16, 2.3.1.9). Catalysed by acetyl-CoA C-acetyltransferase: HQ865_07595; acetyl-CoA acyltransferase: HQ865_07045.
- Crotonoyl-CoA <=> (S)-3-Hydroxybutanoyl-CoA. (S)-3-Hydroxybutanoyl-CoA <=> Crotonoyl-CoA + H2O (R03026, EC 4.2.1.150). Catalysed by short-chain-enoyl-CoA hydratase: HQ865_22230.
- (S)-3-Hydroxybutanoyl-CoA <=> Acetoacetyl-CoA. (S)-3-Hydroxybutanoyl-CoA + NAD+ <=> Acetoacetyl-CoA + NADH + H+ (R01975, EC 1.1.1.35). Catalysed by 3-hydroxyacyl-CoA dehydrogenase: HQ865_07040.
- Acetoacetyl-CoA <=> Acetyl-CoA. 2 Acetyl-CoA <=> CoA + Acetoacetyl-CoA (R00238, EC 2.3.1.16, 2.3.1.9). Catalysed by acetyl-CoA C-acetyltransferase: HQ865_07595; acetyl-CoA acyltransferase: HQ865_07045.
- 3-Oxopropanoate <=> 3-Hydroxypropanoate. 3-Hydroxypropanoate + NADP+ <=> 3-Oxopropanoate + NADPH + H+ (R09289, EC 1.1.1.-). Catalysed by 3-hydroxy acid dehydrogenase / malonic semialdehyde reductase: HQ865_04800.
- Catechol <=> 2-Hydroxymuconate semialdehyde. Catechol + Oxygen <=> 2-Hydroxymuconate semialdehyde (R00816, EC 1.13.11.2). Catalysed by catechol 2,3-dioxygenase: HQ865_06655.
- 4-Methylcatechol <=> 2-Hydroxy-5-methyl-cis,cis-muconic semialdehyde. 4-Methylcatechol + Oxygen <=> 2-Hydroxy-5-methyl-cis,cis-muconic semialdehyde (R05295, EC 1.13.11.2). Catalysed by catechol 2,3-dioxygenase: HQ865_06655.
- 3-Oxo-OPC8-CoA <=> OPC6-CoA. OPC6-CoA + Acetyl-CoA <=> CoA + 3-Oxo-OPC8-CoA (R07891, EC 2.3.1.16). Catalysed by acetyl-CoA acyltransferase: HQ865_07045.
- 3-Oxo-OPC6-CoA <=> OPC4-CoA. OPC4-CoA + Acetyl-CoA <=> CoA + 3-Oxo-OPC6-CoA (R07895, EC 2.3.1.16). Catalysed by acetyl-CoA acyltransferase: HQ865_07045.
- 3-Oxo-OPC4-CoA <=> (+)-7-Isojasmonic acid CoA. (+)-7-Isojasmonic acid CoA + Acetyl-CoA <=> CoA + 3-Oxo-OPC4-CoA (R07899, EC 2.3.1.16). Catalysed by acetyl-CoA acyltransferase: HQ865_07045.
- (2S)-Ethylmalonyl-CoA <=> (2R)-Ethylmalonyl-CoA (R09979, EC 5.1.99.1). Catalysed by methylmalonyl-CoA/ethylmalonyl-CoA epimerase: mce.
- 2-Oxoglutarate <=> L-Glutamate. L-Glutamate + NADP+ + H2O <=> 2-Oxoglutarate + Ammonia + NADPH + H+ (R00248, EC 1.4.1.13, 1.4.1.3). Catalysed by glutamate dehydrogenase (NAD(P)+): HQ865_07455; glutamate synthase (NADPH) large chain: gltB (HQ865_07760); glutamate synthase (NADPH) small chain: HQ865_07765.
- D-Erythrose 4-phosphate + Glycerone phosphate <=> Sedoheptulose 1,7-bisphosphate. Sedoheptulose 1,7-bisphosphate <=> Glycerone phosphate + D-Erythrose 4-phosphate (R01829, EC 4.1.2.13). Catalysed by fructose-bisphosphate aldolase, class II: fbaA.
- Uroporphyrinogen III <=> Precorrin 2. 2 S-Adenosyl-L-methionine + Uroporphyrinogen III <=> 2 S-Adenosyl-L-homocysteine + Precorrin 2 (R03194, EC 2.1.1.107). Catalysed by uroporphyrin-III C-methyltransferase: cobA (HQ865_06690), cobA (HQ865_15530).
- trans-Anhydromevalonate 5-phosphate <=> Isopentenyl phosphate. trans-Anhydromevalonate 5-phosphate <=> Isopentenyl phosphate + CO2 (R12895, EC 4.1.1.126). Catalysed by flavin prenyltransferase: HQ865_05720.
- 5-Oxopentanoate <=> Glutarate. 5-Oxopentanoate + NAD+ + H2O <=> Glutarate + NADH + H+ (R02401, EC 1.2.1.20). Catalysed by succinate-semialdehyde dehydrogenase / glutarate-semialdehyde dehydrogenase: HQ865_23685.
- Glutaryl-CoA <=> Crotonoyl-CoA. Glutaryl-CoA + Electron-transferring flavoprotein <=> Crotonoyl-CoA + Reduced electron-transferring flavoprotein + CO2 (R02488, EC 1.3.8.6). Catalysed by glutaryl-CoA dehydrogenase: HQ865_05520.
- L-2-Aminoadipate 6-semialdehyde <=> L-2-Aminoadipate (R13037). Catalysed by L-aminoadipate-semialdehyde dehydrogenase: HQ865_19320.
- 2-Phosphoglycolate <=> Glycolate. 2-Phosphoglycolate + H2O <=> Glycolate + Orthophosphate (R01334, EC 3.1.3.18). Catalysed by phosphoglycolate phosphatase: HQ865_16085.
- Uridine <=> alpha-D-Ribose 1-phosphate. Uridine + Orthophosphate <=> Uracil + alpha-D-Ribose 1-phosphate (R01876, EC 2.4.2.3). Catalysed by uridine phosphorylase: HQ865_08085.
- Thiamin monophosphate <=> Thiamin diphosphate. ATP + Thiamin monophosphate <=> ADP + Thiamin diphosphate (R00617, EC 2.7.4.16). Catalysed by thiamine-monophosphate kinase: thiL (HQ865_24485).
- Demethylmenaquinol <=> Menaquinol. Demethylmenaquinol + S-Adenosyl-L-methionine <=> Menaquinol + S-Adenosyl-L-homocysteine (R09736, EC 2.1.1.163). Catalysed by demethylmenaquinone methyltransferase / 2-methoxy-6-polyprenyl-1,4-benzoquinol methylase: ubiE (HQ865_04790).
- 4-Hydroxybenzoate + all-trans-Polyprenyl diphosphate <=> 4-Hydroxy-3-polyprenylbenzoate. all-trans-Polyprenyl diphosphate + 4-Hydroxybenzoate <=> 4-Hydroxy-3-polyprenylbenzoate + Diphosphate (R05000, EC 2.5.1.39). Catalysed by 4-hydroxybenzoate polyprenyltransferase: HQ865_06675.
- 4-Hydroxy-3-polyprenylbenzoate <=> 2-Polyprenylphenol. 2-Polyprenylphenol + CO2 <=> 4-Hydroxy-3-polyprenylbenzoate (R04985, EC 4.1.1.98). Catalysed by 4-hydroxy-3-polyprenylbenzoate decarboxylase: HQ865_14100; flavin prenyltransferase: HQ865_05720.
- 2-Methoxy-6-all-trans-polyprenyl-1,4-benzoquinol <=> 5-Methoxy-2-methyl-3-(all-trans-polyprenyl)benzene-1,4-diol. S-Adenosyl-L-methionine + 2-Methoxy-6-all-trans-polyprenyl-1,4-benzoquinol <=> S-Adenosyl-L-homocysteine + 5-Methoxy-2-methyl-3-(all-trans-polyprenyl)benzene-1,4-diol (R09737, EC 2.1.1.201). Catalysed by demethylmenaquinone methyltransferase / 2-methoxy-6-polyprenyl-1,4-benzoquinol methylase: ubiE.
- beta-D-Glucuronoside <=> D-Glucuronate. H2O + beta-D-Glucuronoside <=> D-Glucuronate + Alcohol (R01478, EC 3.2.1.31). Catalysed by beta-glucuronidase: HQ865_07100.
- D-Xylulose <=> D-Xylulose 5-phosphate. ATP + D-Xylulose <=> ADP + D-Xylulose 5-phosphate (R01639, EC 2.7.1.17). Catalysed by xylulokinase: HQ865_02860.
- Cob(II)yrinate a,c diamide <=> Adenosyl cobyrinate a,c diamide. 2 ATP + 2 Cob(II)yrinate a,c diamide + [Reduced NADPH---hemoprotein reductase] <=> 2 Triphosphate + 2 Adenosyl cobyrinate a,c diamide + [Oxidized NADPH---hemoprotein reductase] (R12184, EC 2.5.1.17). Catalysed by cob(I)alamin adenosyltransferase: HQ865_02890; cob(I)alamin adenosyltransferase: HQ865_11060.
- (GlcA)2 (GlcNAc)2 (S)2 <=> (GlcA)2 (GlcNAc)1 (S)2. G13038 + H2O <=> G13039 + N-Acetyl-D-glucosamine (R07816, EC 3.2.1.50). Catalysed by alpha-N-acetylglucosaminidase: HQ865_12755, HQ865_12975.
- (GlcA)2 (GlcNAc)1 (S)1 <=> (GlcA)1 (GlcNAc)1 (S)1. G13040 + H2O <=> G09660 + D-Glucuronate (R07818, EC 3.2.1.31). Catalysed by beta-glucuronidase: HQ865_07100.
- Phenylacetic acid <=> Phenylacetyl-CoA. ATP + Phenylacetic acid + CoA <=> AMP + Diphosphate + Phenylacetyl-CoA (R02539, EC 6.2.1.30). Catalysed by phenylacetate-CoA ligase: HQ865_22905.
- Phenylacetyl-CoA <=> 2-(1,2-Epoxy-1,2-dihydrophenyl)acetyl-CoA. Phenylacetyl-CoA + Oxygen + NADPH + H+ <=> 2-(1,2-Epoxy-1,2-dihydrophenyl)acetyl-CoA + H2O + NADP+ (R09838, EC 1.14.13.149). Catalysed by ring-1,2-phenylacetyl-CoA epoxidase subunit PaaE: HQ865_17550.
- (3S)-3-Hydroxyadipyl-CoA <=> 3-Oxoadipyl-CoA. (3S)-3-Hydroxyadipyl-CoA + NAD+ <=> 3-Oxoadipyl-CoA + NADH + H+ (R06941, EC 1.1.1.157). Catalysed by 3-hydroxybutyryl-CoA dehydrogenase: HQ865_04065, HQ865_19445, HQ865_23705, HQ865_23715.
- 3-Oxoadipyl-CoA <=> Succinyl-CoA. Succinyl-CoA + Acetyl-CoA <=> CoA + 3-Oxoadipyl-CoA (R00829, EC 2.3.1.16). Catalysed by acetyl-CoA acyltransferase: HQ865_07045.
- Coproporphyrin III <=> Fe-coproporphyrin III. Fe-coproporphyrin III + 2 H+ <=> Coproporphyrin III + Fe2+ (R11329, EC 4.99.1.9). Catalysed by protoporphyrin/coproporphyrin ferrochelatase: hemH.
- (Z)-But-2-ene-1,2,3-tricarboxylate <=> (2S,3R)-3-Hydroxybutane-1,2,3-tricarboxylate. (2S,3R)-3-Hydroxybutane-1,2,3-tricarboxylate <=> (Z)-But-2-ene-1,2,3-tricarboxylate + H2O (R04425, EC 4.2.1.99). Catalysed by aconitate hydratase A / 2-methylisocitrate dehydratase: HQ865_15020.
- L-Leucine <=> 4-Methyl-2-oxopentanoate. L-Leucine + 2-Oxoglutarate <=> 4-Methyl-2-oxopentanoate + L-Glutamate (R01090, EC 2.6.1.42). Catalysed by branched-chain amino acid aminotransferase: HQ865_04990, HQ865_18300.
- 4-Methyl-2-oxopentanoate + Thiamin diphosphate <=> 3-Methyl-1-hydroxybutyl-ThPP + CO2 (R07601, EC 1.2.4.4). Catalysed by 2-oxoisovalerate dehydrogenase E1 component: HQ865_24320.
- 3-Methyl-1-hydroxybutyl-ThPP + Enzyme N6-(lipoyl)lysine <=> [Dihydrolipoyllysine-residue (2-methylpropanoyl)transferase] S-(3-methylbutanoyl)dihydrolipoyllysine + Thiamin diphosphate (R07602, EC 1.2.4.4). Catalysed by 2-oxoisovalerate dehydrogenase E1 component: HQ865_24320.
- 3-Methylcrotonyl-CoA <=> 3-Methylglutaconyl-CoA. ATP + 3-Methylcrotonyl-CoA + HCO3- <=> ADP + Orthophosphate + 3-Methylglutaconyl-CoA (R04138, EC 6.4.1.4). Catalysed by 3-methylcrotonyl-CoA carboxylase beta subunit: HQ865_10005.
- (S)-3-Hydroxy-3-methylglutaryl-CoA <=> Acetoacetate. (S)-3-Hydroxy-3-methylglutaryl-CoA <=> Acetyl-CoA + Acetoacetate (R01360, EC 4.1.3.4). Catalysed by hydroxymethylglutaryl-CoA lyase: HQ865_12550.
- L-Galactose <=> L-Galactono-1,4-lactone. L-Galactose + NAD+ <=> L-Galactono-1,4-lactone + NADH + H+ (R07675, EC 1.1.1.122). Catalysed by D-threo-aldose 1-dehydrogenase: HQ865_11790.
- Oxaloacetate <=> L-Aspartate. L-Aspartate + 2-Oxoglutarate <=> Oxaloacetate + L-Glutamate (R00355, EC 2.6.1.1). Catalysed by aspartate aminotransferase: HQ865_04740, HQ865_10770, HQ865_16410.
- Coenzyme M 7-mercaptoheptanoylthreonine-phosphate heterodisulfide <=> Coenzyme B + Coenzyme M. Coenzyme M 7-mercaptoheptanoylthreonine-phosphate heterodisulfide + Dihydromethanophenazine <=> Coenzyme B + Coenzyme M + Methanophenazine (R04540, EC 1.8.98.1). Catalysed by heterodisulfide reductase subunit D: HQ865_04225.
- Anthraniloyl-CoA <=> 2-Methylquinolin-4-ol. Anthraniloyl-CoA + 2 Malonyl-CoA <=> 2-Methylquinolin-4-ol + 3 CO2 + 3 CoA (R12049, EC 2.3.1.-). Catalysed by acyl carrier protein: HQ865_03435, HQ865_19430, HQ865_23780, HQ865_23835.
- Indoleglycerol phosphate <=> Indole. Indoleglycerol phosphate <=> Indole + D-Glyceraldehyde 3-phosphate (R02340, EC 4.2.1.20). Catalysed by tryptophan synthase alpha chain: HQ865_12085; tryptophan synthase beta chain: trpB.
- Nitric oxide <=> Nitrous oxide. 2 Nitric oxide + 2 Ferrocytochrome c + 2 H+ <=> Nitrous oxide + 2 Ferricytochrome c + H2O (R00294, EC 1.7.2.5). Catalysed by nitric oxide reductase subunit B: HQ865_00010.
- Nitrous oxide <=> Nitrogen. Nitrogen + 2 Ferricytochrome c + H2O <=> Nitrous oxide + 2 Ferrocytochrome c + 2 H+ (R02804, EC 1.7.2.4). Catalysed by nitrous-oxide reductase: nosZ (HQ865_25550).
- Acetate <=> Acetyl-CoA. ATP + Acetate + CoA <=> AMP + Diphosphate + Acetyl-CoA (R00235, EC 6.2.1.1). Catalysed by acetyl-CoA synthetase: acs (HQ865_16225).
- L-Gulonate <=> L-Gulono-1,4-lactone. L-Gulono-1,4-lactone + H2O <=> L-Gulonate (R02933, EC 3.1.1.17). Catalysed by gluconolactonase: HQ865_09830.
- 5,10-Methylenetetrahydrofolate <=> 5-Methyltetrahydrofolate. 5-Methyltetrahydrofolate + NAD+ <=> 5,10-Methylenetetrahydrofolate + NADH + H+ (R07168, EC 1.5.1.54). Catalysed by methylenetetrahydrofolate reductase (NADH): HQ865_20000.
- 2-Oxo-3-hydroxy-4-phosphobutanoate <=> O-Phospho-4-hydroxy-L-threonine. O-Phospho-4-hydroxy-L-threonine + 2-Oxoglutarate <=> 2-Oxo-3-hydroxy-4-phosphobutanoate + L-Glutamate (R05085, EC 2.6.1.52). Catalysed by phosphoserine aminotransferase: serC.
- 3-Amino-2-oxopropyl phosphate <=> Pyridoxine phosphate. 3-Amino-2-oxopropyl phosphate + 1-Deoxy-D-xylulose 5-phosphate <=> Pyridoxine phosphate + Orthophosphate + 2 H2O (R05838, EC 2.6.99.2). Catalysed by pyridoxine 5-phosphate synthase: HQ865_22385.
- Pyridoxine phosphate <=> Pyridoxal phosphate. Pyridoxine phosphate + Oxygen <=> Hydrogen peroxide + Pyridoxal phosphate (R00278, EC 1.4.3.5). Catalysed by pyridoxamine 5'-phosphate oxidase: pdxH (HQ865_10700).
- D-Glyceraldehyde 3-phosphate <=> 3-Phospho-D-glycerate. D-Glyceraldehyde 3-phosphate + NADP+ + H2O <=> 3-Phospho-D-glycerate + NADPH + H+ (R01058, EC 1.2.1.9). Catalysed by glyceraldehyde-3-phosphate dehydrogenase (NADP+): HQ865_21830.
- IMP <=> Inosine. IMP + H2O <=> Inosine + Orthophosphate (R01126, EC 3.1.3.5). Catalysed by 5'/3'-nucleotidase: surE.
- AMP <=> Adenosine. AMP + H2O <=> Adenosine + Orthophosphate (R00183, EC 3.1.3.5). Catalysed by 5'/3'-nucleotidase: surE.
- Inosine <=> Hypoxanthine. Inosine + Orthophosphate <=> Hypoxanthine + alpha-D-Ribose 1-phosphate (R01863, EC 2.4.2.1). Catalysed by purine-nucleoside phosphorylase: HQ865_18170.
- Thiamin monophosphate <=> Thiamine. Thiamin monophosphate + H2O <=> Thiamine + Orthophosphate (R02135, EC 3.1.3.100). Catalysed by ribosome biogenesis GTPase / thiamine phosphate phosphatase: rsgA (HQ865_24040).
- L-Threonine <=> 2-Oxobutanoate. L-Threonine <=> 2-Oxobutanoate + Ammonia (R00996, EC 4.3.1.19). Catalysed by threonine dehydratase: ilvA (HQ865_05140).
- (Gal)1 (GlcNAc)2 (S)1 <=> (Gal)1 (GlcNAc)1 (S)1. G13074 + H2O <=> G01391 + N-Acetyl-D-glucosamine (R07809, EC 3.2.1.52). Catalysed by hexosaminidase: HQ865_08705, HQ865_19985.
- (Gal)1 (GlcNAc)2 (S)2 <=> (Gal)1 (GlcNAc)1 (S)1. G13073 + H2O <=> G01391 + N-Acetyl-D-glucosamine 6-sulfate (R07810, EC 3.2.1.52). Catalysed by hexosaminidase: HQ865_08705, HQ865_19985.
- 7,8-Dihydroneopterin 3'-triphosphate <=> 6-Pyruvoyltetrahydropterin. 7,8-Dihydroneopterin 3'-triphosphate <=> 6-Pyruvoyltetrahydropterin + Triphosphate (R04286, EC 4.2.3.12). Catalysed by 6-pyruvoyltetrahydropterin/6-carboxytetrahydropterin synthase: HQ865_05425, HQ865_23215, queD.
- N-Acetyl-D-mannosamine 6-phosphate <=> N-Acetylneuraminate 9-phosphate. N-Acetylneuraminate 9-phosphate + Orthophosphate <=> N-Acetyl-D-mannosamine 6-phosphate + Phosphoenolpyruvate + H2O (R04435, EC 2.5.1.56). Catalysed by N-acetylneuraminate synthase: HQ865_03405.
- Ammonia <=> L-Glutamine. ATP + L-Glutamate + Ammonia <=> ADP + Orthophosphate + L-Glutamine (R00253, EC 6.3.1.2). Catalysed by glutamine synthetase: HQ865_07355, HQ865_07375, HQ865_10735.
- Phosphoenolpyruvate <=> (2R)-O-Phospho-3-sulfolactate. (2R)-O-Phospho-3-sulfolactate <=> Sulfite + Phosphoenolpyruvate (R07476, EC 4.4.1.19). Catalysed by phosphosulfolactate synthase: HQ865_24085.
- (2R)-O-Phospho-3-sulfolactate <=> (2R)-3-Sulfolactate. (2R)-O-Phospho-3-sulfolactate + H2O <=> (2R)-3-Sulfolactate + Orthophosphate (R05789, EC 3.1.3.71). Catalysed by 2-phosphosulfolactate phosphatase: HQ865_22030.
- N-Acetylornithine <=> L-Ornithine. N-Acetylornithine + H2O <=> Acetate + L-Ornithine (R00669, EC 3.5.1.16). Catalysed by acetylornithine deacetylase: HQ865_02315.
- Dihydroceramide <=> N-Acylsphingosine. Dihydroceramide + 2 Ferrocytochrome b5 + Oxygen + 2 H+ <=> N-Acylsphingosine + 2 Ferricytochrome b5 + 2 H2O (R06519, EC 1.14.19.17). Catalysed by sphingolipid 4-desaturase/C4-monooxygenase: HQ865_07400.
- L-Ribulose 5-phosphate <=> D-Xylulose 5-phosphate (R05850, EC 5.1.3.4). Catalysed by L-ribulose-5-phosphate 4-epimerase: HQ865_14350.
